bin6_SPAdes_re-assembly_contigs.fa_assembly.RAST.mdl (vicru93/Community-scale-metabolic-modelling-in-AD): Cysteine and methionine metabolism
Organism: an organism or community that the file does not name
17 reactions and 23 genes.
The model file names no subsystems; reactions are grouped by the subsystem or pathway that their identifiers have in BiGG, VMH, KEGG or MetaCyc, so a group may be only a fragment of its pathway.

1. O3-acetyl-L-serine:hydrogen-sulfide 2-amino-2-carboxyethyltransferase, EC 2.5.1.65, 2.5.1.47
   H2S + O-Acetyl-L-serine -> Acetate + L-Cysteine  (cytosol)
   Genes: bin6_SPAdes_re-assembly_contigs.fa_assembly.RAST.CDS.2315 and bin6_SPAdes_re-assembly_contigs.fa_assembly.RAST.CDS.2315_mRNA

2. L-Cysteine:2-oxoglutarate aminotransferase, EC 2.6.1.1, 2.6.1.3
   2-Oxoglutarate + L-Cysteine <-> L-Glutamate + Mercaptopyruvate  (cytosol)
   Genes: bin6_SPAdes_re-assembly_contigs.fa_assembly.RAST.CDS.392 and bin6_SPAdes_re-assembly_contigs.fa_assembly.RAST.CDS.392_mRNA and bin6_SPAdes_re-assembly_contigs.fa_assembly.RAST.CDS.873 and bin6_SPAdes_re-assembly_contigs.fa_assembly.RAST.CDS.873_mRNA

3. L-Cysteate:2-oxoglutarate aminotransferase, EC 2.6.1.1
   2-Oxoglutarate + L-Cysteate <-> L-Glutamate + 3-Sulfopyruvate  (cytosol)
   Genes: bin6_SPAdes_re-assembly_contigs.fa_assembly.RAST.CDS.392 and bin6_SPAdes_re-assembly_contigs.fa_assembly.RAST.CDS.392_mRNA and bin6_SPAdes_re-assembly_contigs.fa_assembly.RAST.CDS.873 and bin6_SPAdes_re-assembly_contigs.fa_assembly.RAST.CDS.873_mRNA

4. (R)-2-hydroxyacid:NAD+ oxidoreductase, EC 1.1.1.337, 1.1.1.272
   NAD + (2R)-3-Sulfolactate <-> NADH + H+ + 3-Sulfopyruvate  (cytosol)
   Genes: bin6_SPAdes_re-assembly_contigs.fa_assembly.RAST.CDS.941_mRNA and bin6_SPAdes_re-assembly_contigs.fa_assembly.RAST.CDS.941

5. O-Succinyl-L-homoserine succinate-lyase (adding cysteine), EC 2.5.1.48, 4.2.99.9
   L-Cysteine + O-Succinyl-L-homoserine -> Succinate + H+ + (2R)-2-azaniumyl-4-{[(2R)-2-azaniumyl-2-carboxylatoethyl]sulfanyl}butanoate  (cytosol)
   Genes: bin6_SPAdes_re-assembly_contigs.fa_assembly.RAST.CDS.2316 and bin6_SPAdes_re-assembly_contigs.fa_assembly.RAST.CDS.933 and bin6_SPAdes_re-assembly_contigs.fa_assembly.RAST.CDS.2606

6. 5-Methylthio-5-deoxy-D-ribose-1-phosphate ketol-isomerase, EC 5.3.1.23
   methylthioribose-1-phosphate <-> methylthioribulose-1-phosphate  (cytosol)
   Genes: bin6_SPAdes_re-assembly_contigs.fa_assembly.RAST.CDS.757 and bin6_SPAdes_re-assembly_contigs.fa_assembly.RAST.CDS.757_mRNA

7. O-acetyl-L-homoserine:hydrogen sulfide S-(3-amino-3-carboxypropyl)transferase, EC 2.5.1.49, 4.2.99.10
   H2S + O-Acetyl-L-homoserine -> Acetate + Homocysteine  (cytosol)
   Genes: bin6_SPAdes_re-assembly_contigs.fa_assembly.RAST.CDS.2316 and bin6_SPAdes_re-assembly_contigs.fa_assembly.RAST.CDS.933 and bin6_SPAdes_re-assembly_contigs.fa_assembly.RAST.CDS.2606

8. 5-Methyltetrahydrofolate:L-homocysteine S-methyltransferase, EC 2.1.1.13
   Homocysteine + 5-Methyltetrahydrofolate <-> L-Methionine + Tetrahydrofolate  (cytosol)
   Genes: bin6_SPAdes_re-assembly_contigs.fa_assembly.RAST.CDS.848_mRNA and bin6_SPAdes_re-assembly_contigs.fa_assembly.RAST.CDS.848

9. ATP:L-methionine S-adenosyltransferase, EC 2.5.1.6
   H2O + ATP + L-Methionine -> Phosphate + PPi + S-Adenosyl-L-methionine + H+  (cytosol)
   Genes: bin6_SPAdes_re-assembly_contigs.fa_assembly.RAST.CDS.565_mRNA and bin6_SPAdes_re-assembly_contigs.fa_assembly.RAST.CDS.565

10. S-adenosyl-L-methionine carboxy-lyase [(5-deoxy-5-adenosyl)(3-aminopropyl)methylsulfonium-forming], EC 4.1.1.50
   S-Adenosyl-L-methionine + H+ -> CO2 + S-Adenosylmethioninamine  (cytosol)

11. S-Adenosylmethioninamine:putrescine 3-aminopropyltransferase, EC 2.5.1.16
   S-Adenosylmethioninamine + Putrescine -> H+ + 5-Methylthioadenosine + Spermidine  (cytosol)

12. S-adenosyl-L-methionine methylthioadenosine-lyase (1-aminocyclopropane-1-carboxylate-forming), EC 4.4.1.14
   H+ + 5-Methylthioadenosine + 1-Aminocyclopropane-1-carboxylate -> S-Adenosyl-L-methionine  (cytosol)

13. L-methionine:oxidized-thioredoxin S-oxidoreductase, EC 1.8.4.13, 1.8.4.14
   H2O + L-Methionine + trdox <-> L-Methionine S-oxide + trdrd  (cytosol)
   Genes: bin6_SPAdes_re-assembly_contigs.fa_assembly.RAST.CDS.174 and bin6_SPAdes_re-assembly_contigs.fa_assembly.RAST.CDS.174_mRNA

14. O-acetyl-L-homoserine acetate-lyase (L-homocysteine forming)
   H2S2O3 + O-Acetyl-L-homoserine + trdrd -> Acetate + H+ + Sulfite + Homocysteine + trdox  (cytosol)
   Genes: bin6_SPAdes_re-assembly_contigs.fa_assembly.RAST.CDS.2316 and bin6_SPAdes_re-assembly_contigs.fa_assembly.RAST.CDS.933 and bin6_SPAdes_re-assembly_contigs.fa_assembly.RAST.CDS.2606

15. S-Adenosyl-L-homocysteine hydrolase, EC 3.3.1.1
   H2O + S-Adenosyl-homocysteine -> Homocysteine + Adenosine  (cytosol)
   Genes: bin6_SPAdes_re-assembly_contigs.fa_assembly.RAST.CDS.1704_mRNA and bin6_SPAdes_re-assembly_contigs.fa_assembly.RAST.CDS.1704

16. Succinyl-CoA:L-homoserine O-succinyltransferase, EC 2.3.1.46
   Succinyl-CoA + L-Homoserine -> CoA + O-Succinyl-L-homoserine  (cytosol)
   Genes: bin6_SPAdes_re-assembly_contigs.fa_assembly.RAST.CDS.1869 and bin6_SPAdes_re-assembly_contigs.fa_assembly.RAST.CDS.1869_mRNA

17. O4-succinyl-L-homoserine:hydrogen sulfide S-(3-amino-3-carboxypropyl)transferase, EC 2.5.1.-, 2.5.1.48
   H2S + O-Succinyl-L-homoserine -> Succinate + Homocysteine  (cytosol)
   Genes: bin6_SPAdes_re-assembly_contigs.fa_assembly.RAST.CDS.2316 and bin6_SPAdes_re-assembly_contigs.fa_assembly.RAST.CDS.933 and bin6_SPAdes_re-assembly_contigs.fa_assembly.RAST.CDS.2606